One subsystem of SRR9274745.asm1 (Gibbons-Lab/2021_microbiome_course_data), a genome-scale metabolic model of an organism or community that the file does not name: 159 reactions and 106 genes.
The model file names no subsystems; reactions are grouped by the subsystem or pathway that their identifiers have in BiGG, VMH, KEGG or MetaCyc, so a group may be only a fragment of its pathway.

reaction | equation | compartment | EC | gene rule | PMID
2 Phosphoglycolate transport inout via proton symport | 2-Phosphoglycolate [extracellular space] + H+ [extracellular space] <=> 2-Phosphoglycolate [cytosol] + H+ [cytosol] | several | - | - | -
3 methylbutanoic acid transport H symport | 3 methylbutanoic acid [cytosol] + H+ [cytosol] <=> 3 methylbutanoic acid [extracellular space] + H+ [extracellular space] | several | - | - | -
Trans-4-Hydroxy-L-proline transport (transport mechanism unknown - evidence from biolog data) | Trans 4 Hydroxy L proline [extracellular space] <=> Trans 4 Hydroxy L proline [cytosol] | several | - | - | -
Acetoacetate transport (transport mechanism unknown - evidence from biolog data) | Acetoacetate [extracellular space] <=> Acetoacetate [cytosol] | several | - | - | -
N-Acetyl-D-glucosamine transport via PEP:Pyr PTS | N-Acetyl-D-glucosamine [extracellular space] + Phosphoenolpyruvate [cytosol] => N-Acetyl-D-glucosamine 6-phosphate [cytosol] + Pyruvate [cytosol] | several | - | k141_18_51 or k141_58_10 or (k141_18_51 and k141_58_10) | -
Galactose transport via PTS | D-Galactose [extracellular space] + Phosphoenolpyruvate [cytosol] <=> D-Galactose 6-phosphate [cytosol] + Pyruvate [cytosol] | several | - | k141_58_10 | -
L-alanine transport via ABC system | L-Alanine [extracellular space] + ATP [cytosol] + H2O [cytosol] => ADP [cytosol] + L-Alanine [cytosol] + H+ [cytosol] + Phosphate [cytosol] | several | - | k141_32_5 or k141_33_17 or k141_7_54 or (k141_59_43 and k141_59_44 and k141_59_45 and k141_59_46) | -
ARBT6Pt | Arbutin 6-phosphate [extracellular space] <=> Arbutin 6-phosphate [cytosol] | several | - | - | -
Arbutin transport via PEPPyr PTS | Arbutin [extracellular space] + Phosphoenolpyruvate [cytosol] => Arbutin 6-phosphate [cytosol] + Pyruvate [cytosol] | several | - | k141_58_10 or (k141_18_51 and k141_58_10) | -
L-arabinose transport via ABC system | L-Arabinose [extracellular space] + ATP [cytosol] + H2O [cytosol] => ADP [cytosol] + L-Arabinose [cytosol] + H+ [cytosol] + Phosphate [cytosol] | several | 3.6.3.17 | k141_58_166 or (k141_39_41 and k141_49_29 and k141_66_171) | -
L-arabinose transport via proton symport | L-Arabinose [extracellular space] + H+ [extracellular space] => L-Arabinose [cytosol] + H+ [cytosol] | several | - | k141_18_52 or k141_39_40 | -
L-ascorbate transport via PEP:Pyr PTS | L-Ascorbate [extracellular space] + Phosphoenolpyruvate [cytosol] => L-ascorbate-6-phosphate [cytosol] + Pyruvate [cytosol] | several | - | k141_58_10 | -
Arsenite transport via diffusion (extracellular to cytoplasm) | Arsenite [cytosol] <=> Arsenite [extracellular space] | several | - | - | -
L-aspartate transport via ABC system | L-Aspartate [extracellular space] + ATP [cytosol] + H2O [cytosol] => ADP [cytosol] + L-Aspartate [cytosol] + H+ [cytosol] + Phosphate [cytosol] | several | 3.6.3.21 | k141_32_5 or k141_33_17 or k141_7_54 or (k141_33_17 and k141_7_54) | -
Beta Alanine transport in via proton symport | Beta-Alanine [extracellular space] + H+ [extracellular space] => Beta-Alanine [cytosol] + H+ [cytosol] | several | - | k141_57_14 | -
Biotin ABC transporter | ATP [cytosol] + Biotin [extracellular space] + H2O [cytosol] => ADP [cytosol] + Biotin [cytosol] + H+ [cytosol] + Phosphate [cytosol] | several | - | k141_7_89 | -
Calcium efflux  via ABC system | ATP [cytosol] + Calcium [cytosol] + H2O [cytosol] => ADP [cytosol] + Calcium [extracellular space] + H+ [cytosol] + Phosphate [cytosol] | several | 3.6.3.8 | k141_64_1 | -
Cadmium transport out via ABC system | ATP [cytosol] + Cadmium [cytosol] + H2O [cytosol] => ADP [cytosol] + Cadmium [extracellular space] + H+ [cytosol] + Phosphate [cytosol] | several | 3.6.3.3, 3.6.3.46 | k141_62_16 | -
Cellobiose transport via ATP transporter | ATP [cytosol] + Cellobiose [extracellular space] + H2O [cytosol] => ADP [cytosol] + Cellobiose [cytosol] + H+ [cytosol] + Phosphate [cytosol] | several | - | k141_12_71 and k141_47_34 and k141_55_17 | -
Choline transport via ABC system | ATP [cytosol] + Choline [extracellular space] + H2O [cytosol] => ADP [cytosol] + Choline [cytosol] + H+ [cytosol] + Phosphate [cytosol] | several | - | k141_30_68 or (k141_29_15 and k141_29_27 and k141_30_10) | -
COAt | CoA [extracellular space] <=> CoA [cytosol] | several | - | - | -
L-cysteine transport via ABC system | ATP [cytosol] + L-Cysteine [extracellular space] + H2O [cytosol] => ADP [cytosol] + L-Cysteine [cytosol] + H+ [cytosol] + Phosphate [cytosol] | several | 3.6.3.21 | k141_32_5 or k141_33_17 or k141_7_54 or (k141_7_52 and k141_7_54) | -
D-alanine transport via proton symport | D-Alanine [extracellular space] + H+ [extracellular space] => D-Alanine [cytosol] + H+ [cytosol] | several | - | k141_35_17 or k141_35_21 | -
Dextrin transport in via proton symport | Dextrin [extracellular space] + H+ [extracellular space] => Dextrin [cytosol] + H+ [cytosol] | several | - | - | -
Dipeptide transport via ABC system  ala asp | Ala L asp L [extracellular space] + ATP [cytosol] + H2O [cytosol] => ADP [cytosol] + Ala L asp L [cytosol] + H+ [cytosol] + Phosphate [cytosol] | several | - | k141_12_73 and k141_41_42 and k141_41_79 | -
Dipeptide transport via ABC system  gly glu | ATP [cytosol] + Gly glu L [extracellular space] + H2O [cytosol] => ADP [cytosol] + Gly glu L [cytosol] + H+ [cytosol] + Phosphate [cytosol] | several | - | k141_12_73 and k141_41_42 and k141_41_79 | -
Dipeptide transport via ABC system  met ala | ATP [cytosol] + H2O [cytosol] + Met L ala L C8H16N2O3S [extracellular space] => ADP [cytosol] + H+ [cytosol] + Met L ala L C8H16N2O3S [cytosol] + Phosphate [cytosol] | several | - | k141_12_73 and k141_41_42 and k141_41_79 | -
Dipeptide transport via ABC system  gly asp | ATP [cytosol] + Gly asp L [extracellular space] + H2O [cytosol] => ADP [cytosol] + Gly asp L [cytosol] + H+ [cytosol] + Phosphate [cytosol] | several | - | k141_12_73 and k141_41_42 and k141_41_79 | -
Dipeptide transport via ABC system  gly pro L | ATP [cytosol] + Gly pro L C7H12N2O3 [extracellular space] + H2O [cytosol] => ADP [cytosol] + Gly pro L C7H12N2O3 [cytosol] + H+ [cytosol] + Phosphate [cytosol] | several | - | k141_12_73 and k141_41_42 and k141_41_79 | -
Dipeptide transport via ABC system  cgly | ATP [cytosol] + Cys Gly [extracellular space] + H2O [cytosol] => ADP [cytosol] + Cys Gly [cytosol] + H+ [cytosol] + Phosphate [cytosol] | several | - | k141_12_73 and k141_41_42 and k141_41_79 | -
Dipeptide transport via ABC system  ala glu | Ala L glu L [extracellular space] + ATP [cytosol] + H2O [cytosol] => ADP [cytosol] + Ala L glu L [cytosol] + H+ [cytosol] + Phosphate [cytosol] | several | - | k141_12_73 and k141_41_42 and k141_41_79 | -
Dipeptide transport via ABC system  gly asn | ATP [cytosol] + Gly asn L [extracellular space] + H2O [cytosol] => ADP [cytosol] + Gly asn L [cytosol] + H+ [cytosol] + Phosphate [cytosol] | several | - | k141_12_73 and k141_41_42 and k141_41_79 | -
5-Deoxy-D-ribose transport by diffusion | 5'-deoxyribose [cytosol] => 5'-deoxyribose [extracellular space] | several | - | - | -
D-serine transport via proton symport | H+ [extracellular space] + D-Serine [extracellular space] => H+ [cytosol] + D-Serine [cytosol] | several | - | k141_35_17 or k141_35_21 | -
1-deoxy-d-xyluose transport | 1-deoxy-D-xylulose [extracellular space] <=> 1-deoxy-D-xylulose [periplasm] | several | - | - | -
Iron (II) transport via ABC system | ATP [cytosol] + Fe2+ [extracellular space] + H2O [cytosol] => ADP [cytosol] + Fe2+ [cytosol] + H+ [cytosol] + Phosphate [cytosol] | several | - | k141_41_26 or k141_47_45 or k141_50_9 or k141_6_22 | -
Iron (III) transport via ABC system | ATP [cytosol] + Iron (Fe3+) [extracellular space] + H2O [cytosol] => ADP [cytosol] + Iron (Fe3+) [cytosol] + H+ [cytosol] + Phosphate [cytosol] | several | 3.6.3.30 | k141_18_6 or k141_41_26 or k141_50_9 or k141_55_13 or k141_58_87 or k141_66_45 | -
Ferric iron uptake, plasma membrane | Iron (Fe3+) [extracellular space] <=> Iron (Fe3+) [cytosol] | several | - | k141_49_76 | -
Iron  III  dicitrate transport via ABC system | ATP [cytosol] + 2 Citrate [extracellular space] + Iron (Fe3+) [extracellular space] + H2O [cytosol] => ADP [cytosol] + 2 Citrate [cytosol] + Iron (Fe3+) [cytosol] + H+ [cytosol] + Phosphate [cytosol] | several | - | k141_41_26 or k141_59_7 | -
D-fructose transport via PEP:Pyr PTS | D-Fructose [extracellular space] + Phosphoenolpyruvate [cytosol] => D-Fructose 1-phosphate [cytosol] + Pyruvate [cytosol] | several | - | k141_58_10 | -
D-fructose transport in via proton symport (periplasm) | D-Fructose [periplasm] + H+ [periplasm] => D-Fructose [cytosol] + H+ [cytosol] | several | - | k141_18_52 | -
Galactitol transport via PEP:Pyr PTS | Galactitol [extracellular space] + Phosphoenolpyruvate [cytosol] => Galactitol 1-phosphate [cytosol] + Pyruvate [cytosol] | several | - | k141_58_10 | -
D-galactose transport via ABC system | ATP [cytosol] + D-Galactose [extracellular space] + H2O [cytosol] => ADP [cytosol] + D-Galactose [cytosol] + H+ [cytosol] + Phosphate [cytosol] | several | 3.6.3.17 | k141_18_44 or k141_33_4 | -
D galactose transport in via proton symport | D-Galactose [extracellular space] + H+ [extracellular space] => D-Galactose [cytosol] + H+ [cytosol] | several | - | k141_14_2 or k141_18_52 | -
D-glucosamine transport via PEP:Pyr PTS | D-Glucosamine [extracellular space] + Phosphoenolpyruvate [cytosol] => D-Glucosamine 6-phosphate [cytosol] + Pyruvate [cytosol] | several | - | k141_18_51 or k141_58_10 | -
D-glucose transport via ABC system | ATP [cytosol] + D-Glucose [extracellular space] + H2O [cytosol] => ADP [cytosol] + D-Glucose [cytosol] + H+ [cytosol] + Phosphate [cytosol] | several | 3.6.3.17 | k141_18_44 or (k141_38_30 and k141_49_106) or (k141_49_106 and k141_58_169) or (k141_38_2 and k141_38_30 and k141_39_41 and k141_59_27) | -
D-glucose transport via PEP:Pyr PTS | D-Glucose [extracellular space] + Phosphoenolpyruvate [cytosol] => D-Glucose 6-phosphate [cytosol] + Pyruvate [cytosol] | several | - | k141_18_51 or k141_58_10 or (k141_18_51 and k141_58_10) | -
L-glutamine transport via ABC system | ATP [cytosol] + L-Glutamine [extracellular space] + H2O [cytosol] => ADP [cytosol] + L-Glutamine [cytosol] + H+ [cytosol] + Phosphate [cytosol] | several | 3.6.3.21 | k141_32_5 or k141_33_17 or k141_66_142 or k141_7_54 or (k141_32_5 and k141_7_53) or (k141_32_6 and k141_33_17) or (k141_33_16 and k141_66_142) or (k141_33_15 and k141_33_16 and k141_33_17 and k141_7_54) or (k141_7_51 and k141_7_52 and k141_7_53 and k141_7_54) | -
Glucan transport via ATP transporter | ATP [cytosol] + Beta-1,3/1,4-glucan (Barley, n=6, Glc beta1->3,4 Glc) [extracellular space] + H2O [cytosol] => ADP [cytosol] + Beta-1,3/1,4-glucan (Barley, n=6, Glc beta1->3,4 Glc) [cytosol] + H+ [cytosol] + Phosphate [cytosol] | several | - | - | -
Glucan transport via ATP transporter | ATP [cytosol] + Beta-1,3/1,4-glucan (Barley, n=4, Glc beta1->3,4 Glc) [extracellular space] + H2O [cytosol] => ADP [cytosol] + Beta-1,3/1,4-glucan (Barley, n=4, Glc beta1->3,4 Glc) [cytosol] + H+ [cytosol] + Phosphate [cytosol] | several | - | - | -
L-glutamate transport via ABC system | ATP [cytosol] + L-Glutamate [extracellular space] + H2O [cytosol] => ADP [cytosol] + L-Glutamate [cytosol] + H+ [cytosol] + Phosphate [cytosol] | several | 3.6.3.21 | k141_32_5 or k141_33_17 or k141_7_54 or (k141_32_6 and k141_33_17) or (k141_33_17 and k141_7_54) | -
Glycine betaine transport via ABC system | ATP [cytosol] + Glycine betaine [extracellular space] + H2O [cytosol] => ADP [cytosol] + Glycine betaine [cytosol] + H+ [cytosol] + Phosphate [cytosol] | several | - | k141_25_10 or k141_30_68 or (k141_29_15 and k141_29_27 and k141_30_10) | -
Sn-Glycerol 3-phosphate transport via ABC system | ATP [cytosol] + Glycerol 3-phosphate [extracellular space] + H2O [cytosol] => ADP [cytosol] + Glycerol 3-phosphate [cytosol] + H+ [cytosol] + Phosphate [cytosol] | several | 3.6.3.20 | (k141_35_8 and k141_39_41) or (k141_18_44 and k141_38_30 and k141_59_27) | -
Glycine transport via ABC system | ATP [cytosol] + Glycine [periplasm] + H2O [cytosol] => ADP [cytosol] + Glycine [cytosol] + H+ [cytosol] + Phosphate [cytosol] | several | - | (k141_33_15 and k141_33_17 and k141_7_53) or (k141_59_43 and k141_59_44 and k141_59_45 and k141_59_46) | -
Glutathione transport | ATP [cytosol] + Reduced glutathione [extracellular space] + H2O [cytosol] => ADP [cytosol] + Reduced glutathione [cytosol] + H+ [cytosol] + Phosphate [cytosol] | several | - | k141_41_42 or (k141_12_72 and k141_41_42) or (k141_12_73 and k141_41_42) or (k141_33_17 and k141_7_54) or (k141_7_52 and k141_7_54) or (k141_12_72 and k141_12_73 and k141_41_42) or (k141_41_42 and k141_66_166 and k141_66_167) | -
H2s transport (diffusion) | Hydrogen sulfide [cytosol] <=> Hydrogen sulfide [extracellular space] | several | - | none (spontaneous) | -
Hexanesulfonate transport via ABC system | ATP [cytosol] + H2O [cytosol] + Hexanesulfonate [extracellular space] => ADP [cytosol] + H+ [cytosol] + Hexanesulfonate [cytosol] + Phosphate [cytosol] | several | - | k141_58_128 | -
L-histidine transport via ABC system | ATP [cytosol] + H2O [cytosol] + L-Histidine [extracellular space] => ADP [cytosol] + H+ [cytosol] + L-Histidine [cytosol] + Phosphate [cytosol] | several | 3.6.3.21 | k141_32_5 or k141_33_17 or k141_7_54 | -
L histidine reversible transport via proton symport | H+ [extracellular space] + L-Histidine [extracellular space] => H+ [cytosol] + L-Histidine [cytosol] | several | - | k141_57_14 | -
Hydroxymethl pyrimidine phosphate ABC transport | 4-Amino-5-hydroxymethyl-2-methylpyrimidine [extracellular space] + ATP [cytosol] + H2O [cytosol] => 4-Amino-5-hydroxymethyl-2-methylpyrimidine [cytosol] + ADP [cytosol] + H+ [cytosol] + Phosphate [cytosol] | several | - | k141_66_77 | -
L-isoleucine transport via ABC system | ATP [cytosol] + H2O [cytosol] + L-Isoleucine [extracellular space] => ADP [cytosol] + H+ [cytosol] + L-Isoleucine [cytosol] + Phosphate [cytosol] | several | - | k141_32_5 or k141_33_17 or k141_7_54 or (k141_59_43 and k141_59_44 and k141_59_45 and k141_59_46) | -
L isoleucine reversible transport via proton symport | H+ [extracellular space] + L-Isoleucine [extracellular space] => H+ [cytosol] + L-Isoleucine [cytosol] | several | - | k141_18_15 or k141_6_45 or (k141_18_15 and k141_18_16) | -
Myo-Inositol transport (transport mechanism unknown - evidence from biolog data) | Myo-Inositol [extracellular space] <=> Myo-Inositol [cytosol] | several | - | - | -
Inositol transport in via ABC transport | ATP [cytosol] + H2O [cytosol] + Myo-Inositol [extracellular space] => ADP [cytosol] + H+ [cytosol] + Myo-Inositol [cytosol] + Phosphate [cytosol] | several | - | k141_38_30 | -
Inositol transport in via proton symport | H+ [extracellular space] + Myo-Inositol [extracellular space] => H+ [cytosol] + Myo-Inositol [cytosol] | several | - | k141_18_52 or k141_41_72 | -
Lactose transport via ABC system (import) | ATP [cytosol] + H2O [cytosol] + Lactose [extracellular space] => ADP [cytosol] + H+ [cytosol] + Lactose [cytosol] + Phosphate [cytosol] | several | - | (k141_49_106 and k141_58_169) or (k141_62_2 and k141_66_177) | -
Cysteate transport via ABC system | L-Cysteate [extracellular space] + ATP [cytosol] + H2O [cytosol] => L-Cysteate [cytosol] + ADP [cytosol] + H+ [cytosol] + Phosphate [cytosol] | several | - | k141_58_128 | -
L-leucine transport via ABC system | ATP [cytosol] + H2O [cytosol] + L-Leucine [extracellular space] => ADP [cytosol] + H+ [cytosol] + L-Leucine [cytosol] + Phosphate [cytosol] | several | - | k141_32_5 or k141_33_17 or k141_7_54 or (k141_59_43 and k141_59_44 and k141_59_45 and k141_59_46) | -
L-leucine transport in via sodium symport | L-Leucine [periplasm] + Sodium [periplasm] <=> L-Leucine [cytosol] + Sodium [cytosol] | several | - | k141_6_45 | -
L leucine reversible transport via proton symport | H+ [extracellular space] + L-Leucine [extracellular space] => H+ [cytosol] + L-Leucine [cytosol] | several | - | k141_18_15 or k141_66_156 or k141_6_45 or (k141_18_15 and k141_18_16) | -
Lipoate transport via proton symport | H+ [extracellular space] + Lipoate [extracellular space] => H+ [cytosol] + Lipoate [cytosol] | several | - | k141_32_49 | -
Laminoribiose transport via ABC-transporter | ATP [cytosol] + H2O [cytosol] + Laminaribiose [extracellular space] => ADP [cytosol] + H+ [cytosol] + Laminaribiose [cytosol] + Phosphate [cytosol] | several | - | k141_18_44 | -
MALTHPabc | ATP [cytosol] + H2O [cytosol] + Maltoheptaose [extracellular space] => ADP [cytosol] + H+ [cytosol] + Maltoheptaose [cytosol] + Phosphate [cytosol] | several | - | k141_38_30 and k141_49_106 | -
Maltohexaose transport via ABC system | ATP [cytosol] + H2O [cytosol] + Maltohexaose [extracellular space] => ADP [cytosol] + H+ [cytosol] + Maltohexaose [cytosol] + Phosphate [cytosol] | several | - | k141_22_18 and k141_38_30 and k141_66_171 | -
Maltotriose transport via ABC system | ATP [cytosol] + H2O [cytosol] + Maltotriose [extracellular space] => ADP [cytosol] + H+ [cytosol] + Maltotriose [cytosol] + Phosphate [cytosol] | several | 3.6.3 | k141_18_44 or (k141_22_18 and k141_38_30 and k141_66_171) | -
Maltose transport via ABC system | ATP [cytosol] + H2O [cytosol] + Maltose [extracellular space] => ADP [cytosol] + H+ [cytosol] + Maltose [cytosol] + Phosphate [cytosol] | several | 3.6.3.19 | k141_18_44 or k141_38_30 or (k141_18_44 and k141_59_27) or (k141_22_11 and k141_59_27) or (k141_22_18 and k141_66_171) or (k141_38_30 and k141_49_106) or (k141_39_40 and k141_49_107) or (k141_49_106 and k141_49_107) or (k141_49_106 and k141_58_169) or (k141_38_2 and k141_38_30 and k141_39_41 and k141_59_27) | -
Maltose transport via PEP:Pyr PTS | Maltose [extracellular space] + Phosphoenolpyruvate [cytosol] => Maltose 6'-phosphate [cytosol] + Pyruvate [cytosol] | several | - | k141_18_51 or k141_58_10 | -
D-Malate transport (transport mechanism unknown - evidence from biolog data) | D-Malate [extracellular space] <=> D-Malate [cytosol] | several | - | - | -
Mannobiose transport via ABC transporter | ATP [cytosol] + H2O [cytosol] + Mannobiose (beta-1,4) [extracellular space] => ADP [cytosol] + H+ [cytosol] + Mannobiose (beta-1,4) [cytosol] + Phosphate [cytosol] | several | - | k141_12_71 and k141_47_34 and k141_55_17 | -
Mannotriose transport via ABC transporter | ATP [cytosol] + H2O [cytosol] + Mannotriose (beta-1,4) [extracellular space] => ADP [cytosol] + H+ [cytosol] + Mannotriose (beta-1,4) [cytosol] + Phosphate [cytosol] | several | - | k141_12_71 and k141_47_34 and k141_55_17 | -
D-mannose transport via PEP:Pyr PTS | D-Mannose [extracellular space] + Phosphoenolpyruvate [cytosol] => D-Mannose 6-phosphate [cytosol] + Pyruvate [cytosol] | several | - | k141_58_10 | -
Melibiose transport via ABC system (import) | ATP [cytosol] + H2O [cytosol] + Melibiose [extracellular space] => ADP [cytosol] + H+ [cytosol] + Melibiose [cytosol] + Phosphate [cytosol] | several | - | k141_18_44 | -
D-methionine transport via ABC system | ATP [cytosol] + H2O [cytosol] + D-Methionine [extracellular space] => ADP [cytosol] + H+ [cytosol] + D-Methionine [cytosol] + Phosphate [cytosol] | several | - | k141_30_9 or (k141_30_10 and k141_30_9) or (k141_30_9 and k141_58_114) or (k141_30_10 and k141_30_8 and k141_30_9) or (k141_32_6 and k141_33_17 and k141_7_54) | -
L-Methionine S-oxide transport via ABC system | ATP [cytosol] + H2O [cytosol] + L-Methionine Sulfoxide [extracellular space] => ADP [cytosol] + H+ [cytosol] + L-Methionine Sulfoxide [cytosol] + Phosphate [cytosol] | several | - | k141_30_10 or (k141_30_10 and k141_30_8) | -
L-Methionine R-oxide transport via ABC system | ATP [cytosol] + H2O [cytosol] + L-methionine-R-sulfoxide [extracellular space] => ADP [cytosol] + H+ [cytosol] + L-methionine-R-sulfoxide [cytosol] + Phosphate [cytosol] | several | - | k141_30_10 or (k141_30_10 and k141_30_8) | -
L methionine R oxide transport via ABC system | ATP [cytosol] + H2O [cytosol] + L methionine R oxide [extracellular space] => ADP [cytosol] + H+ [cytosol] + L methionine R oxide [cytosol] + Phosphate [cytosol] | several | - | k141_30_9 or (k141_32_6 and k141_33_17 and k141_7_54) | -
L methionine S oxide transport via ABC system | ATP [cytosol] + H2O [cytosol] + L Methionine S oxide [extracellular space] => ADP [cytosol] + H+ [cytosol] + L Methionine S oxide [cytosol] + Phosphate [cytosol] | several | - | k141_30_9 or (k141_32_6 and k141_33_17 and k141_7_54) | -
L-methionine transport via ABC system | ATP [cytosol] + H2O [cytosol] + L-Methionine [extracellular space] => ADP [cytosol] + H+ [cytosol] + L-Methionine [cytosol] + Phosphate [cytosol] | several | - | k141_30_10 or k141_30_9 or k141_32_5 or k141_33_17 or k141_7_54 or (k141_30_10 and k141_30_9) or (k141_30_10 and k141_30_8 and k141_30_9) or (k141_32_6 and k141_33_17 and k141_7_54) | -
D-Mannitol 1-phosphate transport (transport mechanism unknown - evidence from biolog data) | D-Mannitol 1-phosphate [extracellular space] <=> D-Mannitol 1-phosphate [cytosol] | several | - | - | -
Mannitol transport via PEP:Pyr PTS | D-Mannitol [extracellular space] + Phosphoenolpyruvate [cytosol] => D-Mannitol 1-phosphate [cytosol] + Pyruvate [cytosol] | several | - | k141_58_10 | -
Methanesulfonate transport via ABC system | ATP [cytosol] + H2O [cytosol] + Methanesulfonate [extracellular space] => ADP [cytosol] + H+ [cytosol] + Methanesulfonate [cytosol] + Phosphate [cytosol] | several | - | k141_58_128 | -
Nickel transport via ABC system | ATP [cytosol] + H2O [cytosol] + Nickel [extracellular space] => ADP [cytosol] + H+ [cytosol] + Nickel [cytosol] + Phosphate [cytosol] | several | 3.6.3.24 | k141_30_9 or k141_41_40 or k141_66_167 or (k141_12_72 and k141_41_40) | -
OXAt_1 | Oxalate [extracellular space] <=> Oxalate [cytosol] | several | - | - | -
L phenylalanine reversible transport via proton symport | H+ [extracellular space] + L-Phenylalanine [extracellular space] => H+ [cytosol] + L-Phenylalanine [cytosol] | several | - | k141_35_21 or (k141_18_118 and k141_35_17) | -
Phosphate transport via ABC system | ATP [cytosol] + H2O [cytosol] + Phosphate [extracellular space] => ADP [cytosol] + H+ [cytosol] + 2 Phosphate [cytosol] | several | 3.6.3.27 | k141_58_113 or k141_58_114 or k141_58_115 or (k141_58_113 and k141_58_115) or (k141_58_114 and k141_58_115) or (k141_58_112 and k141_58_114 and k141_58_115) or (k141_58_113 and k141_58_114 and k141_58_115) or (k141_58_112 and k141_58_113 and k141_58_114 and k141_58_115) | -
Propanoyl phosphate transport (transport mechanism unknown - evidence from biolog data) | Propanoyl phosphate [extracellular space] <=> Propanoyl phosphate [cytosol] | several | - | - | -
Diphosphate transport in via ABC system | ATP [cytosol] + H2O [cytosol] + Diphosphate [extracellular space] => ADP [cytosol] + H+ [cytosol] + Phosphate [cytosol] + Diphosphate [cytosol] | several | - | k141_58_115 | -
Diphosphate transporter, | H+ [extracellular space] + Diphosphate [extracellular space] => H+ [cytosol] + Diphosphate [cytosol] | several | - | k141_30_63 | -
Tripeptide Opp3 transport | ATP [cytosol] + H2O [cytosol] + Proline-histidine-glutamine tripeptide [extracellular space] => ADP [cytosol] + H+ [cytosol] + Phosphate [cytosol] + Proline-histidine-glutamine tripeptide [cytosol] | several | - | k141_12_71 and k141_12_73 and k141_41_42 | -
L-proline transport via ABC system | ATP [cytosol] + H2O [cytosol] + L-Proline [extracellular space] => ADP [cytosol] + H+ [cytosol] + Phosphate [cytosol] + L-Proline [cytosol] | several | - | k141_25_10 or k141_32_5 or k141_33_17 or k141_7_54 | -
Putrescine transport via ABC system | ATP [cytosol] + H2O [cytosol] + Putrescine [extracellular space] => ADP [cytosol] + H+ [cytosol] + Phosphate [cytosol] + Putrescine [cytosol] | several | 3.6.3.31 | k141_25_10 or k141_29_27 or k141_58_161 or k141_58_87 or (k141_49_107 and k141_58_87) | -
Agmatine/putrescine antiporter (periplasm) | Agmatine [periplasm] + Putrescine [cytosol] <=> Agmatine [cytosol] + Putrescine [periplasm] | several | - | k141_35_17 | -
Riboflavin transport in via proton symport | H+ [extracellular space] + Riboflavin C17H20N4O6 [extracellular space] => H+ [cytosol] + Riboflavin C17H20N4O6 [cytosol] | several | - | k141_7_89 | -
L-Rhamnose transport (transport mechanism unknown - evidence from biolog data) | L-Rhamnose [extracellular space] <=> L-Rhamnose [cytosol] | several | - | - | -
L-rhamnose transport (ATP-dependent) | ATP [cytosol] + H2O [cytosol] + L-Rhamnose [extracellular space] => ADP [cytosol] + H+ [cytosol] + Phosphate [cytosol] + L-Rhamnose [cytosol] | several | - | k141_12_71 and k141_41_39 and k141_41_42 | -
Tripeptide transport | ATP [cytosol] + H2O [cytosol] + Serine-glutamine-glycine tripeptide [extracellular space] => ADP [cytosol] + H+ [cytosol] + Phosphate [cytosol] + Serine-glutamine-glycine tripeptide [cytosol] | several | - | k141_12_71 and k141_12_73 and k141_41_42 | -
L-serine transport via ABC system (periplasm) | ATP [cytosol] + H2O [cytosol] + L-Serine [periplasm] => ADP [cytosol] + H+ [cytosol] + Phosphate [cytosol] + L-Serine [cytosol] | several | - | k141_59_43 and k141_59_44 and k141_59_45 and k141_59_46 | -
L serine reversible transport via proton symport | H+ [extracellular space] + L-Serine [extracellular space] => H+ [cytosol] + L-Serine [cytosol] | several | - | k141_35_17 or k141_35_21 | -
SKMt2 | H+ [extracellular space] + Shikimate [extracellular space] => H+ [cytosol] + Shikimate [cytosol] | several | - | k141_49_8 | -
Siderophore Mediated Iron Acquisition: Staphyloferrin A transport via ABC | ATP [cytosol] + H2O [cytosol] + Iron bound extracellular staphyloferrin B [extracellular space] => ADP [cytosol] + Fe2+ [cytosol] + H+ [cytosol] + Phosphate [cytosol] + Staphyloferrin B [cytosol] | several | - | k141_41_26 | -
STFRNBt | Staphyloferrin B [cytosol] => Staphyloferrin B [extracellular space] | several | - | - | -
Siderophore Mediated Iron Acquisition: Staphyloferrin B transport via ABC | ATP [cytosol] + H2O [cytosol] + Iron bound extracellular staphyloferrin A [extracellular space] => ADP [cytosol] + Fe2+ [cytosol] + H+ [cytosol] + Phosphate [cytosol] + Staphyloferrin A [cytosol] | several | - | k141_41_26 | -
Siderophore Mediated Iron Acquisition: Staphyloferrin A export | ATP [cytosol] + H2O [cytosol] + Staphyloferrin A [cytosol] => ADP [cytosol] + H+ [cytosol] + Phosphate [cytosol] + Staphyloferrin A [extracellular space] | several | - | k141_41_26 | -
Spermidine transport via ABC system | ATP [cytosol] + H2O [cytosol] + Spermidine [extracellular space] => ADP [cytosol] + H+ [cytosol] + Phosphate [cytosol] + Spermidine [cytosol] | several | 3.6.3.31 | k141_25_10 or k141_29_27 or k141_49_107 or k141_58_161 or k141_58_87 | -
Sucrose ABC transporter (periplasm) | ATP [cytosol] + H2O [cytosol] + Sucrose [periplasm] => ADP [cytosol] + H+ [cytosol] + Phosphate [cytosol] + Sucrose [cytosol] | several | - | k141_38_30 and k141_39_40 and k141_49_107 | -
Sucrose transport via PEP:Pyr PTS | Phosphoenolpyruvate [cytosol] + Sucrose [extracellular space] => Pyruvate [cytosol] + Sucrose 6-phosphate [cytosol] | several | - | k141_18_51 or k141_58_10 or (k141_18_51 and k141_58_10) | -
Sulfate transport via ABC system | ATP [cytosol] + H2O [cytosol] + Sulfate [extracellular space] => ADP [cytosol] + H+ [cytosol] + Phosphate [cytosol] + Sulfate [cytosol] | several | 3.6.3.25 | k141_58_87 or k141_66_142 or (k141_58_87 and k141_59_27) | -
Sulfur diffusion | Sulfur [extracellular space] <=> Sulfur [cytosol] | several | - | none (spontaneous) | -
Tartrate/succinate antiporter | Succinate [cytosol] + L-tartrate [extracellular space] <=> Succinate [extracellular space] + L-tartrate [cytosol] | several | - | - | -
Taurine transport via ABC system | ATP [cytosol] + H2O [cytosol] + Taurine [extracellular space] => ADP [cytosol] + H+ [cytosol] + Phosphate [cytosol] + Taurine [cytosol] | several | 3.6.3.36 | k141_3_13 or k141_58_128 | -
Thiamine transport via ABC system | ATP [cytosol] + H2O [cytosol] + Thiamin [extracellular space] => ADP [cytosol] + H+ [cytosol] + Phosphate [cytosol] + Thiamin [cytosol] | several | - | k141_66_77 | -
L threonine reversible transport via proton symport | H+ [extracellular space] + L-Threonine [extracellular space] => H+ [cytosol] + L-Threonine [cytosol] | several | - | k141_35_21 | -
Trehalose  transport via ABC system | ATP [cytosol] + H2O [cytosol] + Trehalose [extracellular space] => ADP [cytosol] + H+ [cytosol] + Phosphate [cytosol] + Trehalose [cytosol] | several | - | k141_18_44 or (k141_38_30 and k141_49_106) | -
Trehalose transport via PEP:Pyr PTS | Phosphoenolpyruvate [cytosol] + Trehalose [extracellular space] => Pyruvate [cytosol] + Alpha,alpha'-Trehalose 6-phosphate [cytosol] | several | 2.7.1.69 | k141_58_10 | -
L tryptophan reversible transport via proton symport | H+ [extracellular space] + L-Tryptophan [extracellular space] => H+ [cytosol] + L-Tryptophan [cytosol] | several | - | k141_35_17 or k141_35_21 | -
Thiosulfate transport via ABC system | ATP [cytosol] + H2O [cytosol] + Thiosulfate [extracellular space] => ADP [cytosol] + H+ [cytosol] + Phosphate [cytosol] + Thiosulfate [cytosol] | several | 3.6.3.25 | k141_66_142 | -
L tyrosine reversible transport via proton symport | H+ [extracellular space] + L-Tyrosine [extracellular space] => H+ [cytosol] + L-Tyrosine [cytosol] | several | - | k141_35_17 or k141_35_21 | -
Urate permease | H+ [extracellular space] + Urate [extracellular space] => H+ [cytosol] + Urate [cytosol] | several | - | k141_47_11 | -
Uracil transport in via proton symport | H+ [extracellular space] + Uracil [extracellular space] => H+ [cytosol] + Uracil [cytosol] | several | - | k141_30_57 | -
L-valine transport via ABC system | ATP [cytosol] + H2O [cytosol] + L-Valine [extracellular space] => ADP [cytosol] + H+ [cytosol] + Phosphate [cytosol] + L-Valine [cytosol] | several | - | k141_32_5 or k141_33_17 or k141_7_54 or (k141_59_43 and k141_59_44 and k141_59_45 and k141_59_46) | -
L valine reversible transport via proton symport | H+ [extracellular space] + L-Valine [extracellular space] => H+ [cytosol] + L-Valine [cytosol] | several | - | k141_18_15 or k141_66_156 or k141_6_45 or (k141_18_15 and k141_18_16) | -
Xanthine transport in via proton symport | H+ [extracellular space] + Xanthine [extracellular space] => H+ [cytosol] + Xanthine [cytosol] | several | - | k141_47_11 | -
Xylotriose ABC transport | ATP [cytosol] + H2O [cytosol] + Xylotriose [extracellular space] => ADP [cytosol] + H+ [cytosol] + Phosphate [cytosol] + Xylotriose [cytosol] | several | - | k141_47_16 | -
Oligo-xylan ABC transport | ATP [cytosol] + H2O [cytosol] + Xylan (4 backbone units, 1 glcur side chain) [extracellular space] => ADP [cytosol] + H+ [cytosol] + Phosphate [cytosol] + Xylan (4 backbone units, 1 glcur side chain) [cytosol] | several | - | k141_47_16 or (k141_12_71 and k141_41_42) | -
Xylobiose ABC transport | ATP [cytosol] + H2O [cytosol] + Xylobiose [extracellular space] => ADP [cytosol] + H+ [cytosol] + Phosphate [cytosol] + Xylobiose [cytosol] | several | - | k141_47_16 | -
D-xylose transport via ABC system | ATP [cytosol] + H2O [cytosol] + D-Xylose [extracellular space] => ADP [cytosol] + H+ [cytosol] + Phosphate [cytosol] + D-Xylose [cytosol] | several | - | k141_47_16 or (k141_12_71 and k141_41_42) or (k141_33_3 and k141_59_13) | -
D-xylose transport in via proton symport | H+ [extracellular space] + D-Xylose [extracellular space] => H+ [cytosol] + D-Xylose [cytosol] | several | - | k141_18_52 or k141_39_40 | -
Facilitated diffusion | Folate [extracellular space] => Folate [cytosol] | several | - | k141_7_89 | -
Acetoin transport via ABC system | R Acetoin [extracellular space] + ATP [cytosol] + H2O [cytosol] => R Acetoin [cytosol] + ADP [cytosol] + H+ [cytosol] + Phosphate [cytosol] | several | - | k141_30_34 or (k141_66_140 and k141_66_142 and k141_66_45) | -
Acetoin efflux  via ABC system | R Acetoin [cytosol] + ATP [cytosol] + H2O [cytosol] => R Acetoin [extracellular space] + ADP [cytosol] + H+ [cytosol] + Phosphate [cytosol] | several | - | k141_66_140 and k141_66_142 and k141_66_45 | -
Cadminum transport out via antiport | Cadmium [cytosol] + H+ [extracellular space] + Potassium [extracellular space] => Cadmium [extracellular space] + H+ [cytosol] + Potassium [cytosol] | several | - | k141_39_18 | -
Potassium transport via uniport (facilitated diffusion) | Potassium [extracellular space] <=> Potassium [cytosol] | several | - | k141_38_21 | -
Ammonium transport out via K+ antiport | Potassium [cytosol] + Ammonium [extracellular space] => Potassium [extracellular space] + Ammonium [cytosol] | several | - | k141_49_95 | -
Zinc transport out via antiport | H+ [extracellular space] + Potassium [extracellular space] + Zinc [cytosol] => H+ [cytosol] + Potassium [cytosol] + Zinc [extracellular space] | several | - | k141_39_18 | -
Zinc transport via ABC system | ATP [cytosol] + H2O [cytosol] + Zinc [extracellular space] => ADP [cytosol] + H+ [cytosol] + Phosphate [cytosol] + Zinc [cytosol] | several | 3.6.3.5 | k141_3_13 or k141_41_27 or k141_55_13 or k141_58_12 or k141_66_167 or k141_66_45 | -
Cobalt (Co+2) transport via diffusion (extracellular to cytoplasm) | Co2+ [cytosol] <=> Co2+ [extracellular space] | several | - | k141_12_7 | -
Cobalt transport via ABC system | ATP [cytosol] + Co2+ [extracellular space] + H2O [cytosol] => ADP [cytosol] + Co2+ [cytosol] + H+ [cytosol] + Phosphate [cytosol] | several | - | k141_25_10 or k141_3_9 or k141_66_167 or k141_66_77 or k141_7_89 | -
Copper transport via ABC system | ATP [cytosol] + Copper [extracellular space] + H2O [cytosol] => ADP [cytosol] + Copper [cytosol] + H+ [cytosol] + Phosphate [cytosol] | several | 3.6.3.4 | k141_58_12 | -
Copper export via ATPase | ATP [cytosol] + Copper [cytosol] + H2O [cytosol] => ADP [cytosol] + Copper [extracellular space] + H+ [cytosol] + Phosphate [cytosol] | several | 3.6.3.4 | k141_58_12 | -
Magnesium transport via ABC system | ATP [cytosol] + H2O [cytosol] + Magnesium [extracellular space] => ADP [cytosol] + H+ [cytosol] + Magnesium [cytosol] + Phosphate [cytosol] | several | 3.6.3.2 | k141_12_7 | -
Magnesium transport in/out via permease (no H+) | Magnesium [cytosol] <=> Magnesium [extracellular space] | several | - | k141_12_7 | -
Manganese transport via ABC system | ATP [cytosol] + H2O [cytosol] + Manganese [extracellular space] => ADP [cytosol] + H+ [cytosol] + Manganese [cytosol] + Phosphate [cytosol] | several | 3.6.3.35 | k141_41_27 or k141_66_45 or k141_6_58 | -
T0034b | ATP [cytosol] + H2O [cytosol] + Manganese [cytosol] => ADP [cytosol] + H+ [cytosol] + Manganese [extracellular space] + Phosphate [cytosol] | several | 3.6.3.35 | k141_41_27 | -
Manganese transport in via proton symport | H+ [extracellular space] + Manganese [extracellular space] => H+ [cytosol] + Manganese [cytosol] | several | - | k141_58_175 | -
Mn2t | 2 H+ [extracellular space] + Manganese [cytosol] => 2 H+ [cytosol] + Manganese [extracellular space] | several | - | k141_58_175 | -
Molybdate transport via ABC system | ATP [cytosol] + H2O [cytosol] + Molybdate [extracellular space] => ADP [cytosol] + H+ [cytosol] + Molybdate [cytosol] + Phosphate [cytosol] | several | 3.6.3.29 | k141_25_10 or k141_55_13 | -
T06232b | ATP [cytosol] + H2O [cytosol] + Molybdate [cytosol] => ADP [cytosol] + H+ [cytosol] + Molybdate [extracellular space] + Phosphate [cytosol] | several | 3.6.3.29 | k141_55_13 | -
D-ribose transport via ABC system | ATP [cytosol] + H2O [cytosol] + D-Ribose [extracellular space] => ADP [cytosol] + H+ [cytosol] + Phosphate [cytosol] + D-Ribose [cytosol] | several | 3.6.3.17 | (k141_33_1 and k141_59_12) or (k141_33_2 and k141_59_12) or (k141_38_30 and k141_49_106) or (k141_49_106 and k141_58_169) or (k141_33_1 and k141_33_3 and k141_33_4) or (k141_33_1 and k141_33_4 and k141_59_12) or (k141_33_2 and k141_33_4 and k141_59_12) or (k141_38_2 and k141_38_30 and k141_39_41 and k141_59_27) | -
D ribose transport out via ABC system | ATP [cytosol] + H2O [cytosol] + D-Ribose [cytosol] => ADP [cytosol] + H+ [cytosol] + Phosphate [cytosol] + D-Ribose [extracellular space] | several | - | k141_33_1 and k141_33_4 and k141_59_12 | -

Genes: k141_18_51, k141_58_10, k141_30_34, k141_66_140, k141_66_142, k141_66_45, k141_35_17, k141_32_5, k141_33_17, k141_7_54, k141_59_43, k141_59_44, k141_59_45, k141_59_46, k141_58_166, k141_39_41, k141_49_29, k141_66_171, k141_18_52, k141_39_40, k141_57_14, k141_7_89, k141_64_1, k141_62_16, k141_39_18, k141_12_71, k141_47_34, k141_55_17, k141_30_68, k141_29_15, k141_29_27, k141_30_10, k141_12_7, k141_25_10, k141_3_9, k141_66_167, k141_66_77, k141_7_52, k141_58_12, k141_35_21, k141_12_73, k141_41_42, k141_41_79, k141_41_26, k141_47_45, k141_50_9, k141_6_22, k141_18_6, k141_55_13, k141_58_87, k141_49_76, k141_59_7, k141_18_44, k141_33_4, k141_14_2, k141_38_30, k141_49_106, k141_58_169, k141_38_2, k141_59_27, k141_7_53, k141_32_6, k141_33_16, k141_33_15, k141_7_51, k141_35_8, k141_12_72, k141_66_166, k141_58_128, k141_18_15, k141_6_45, k141_18_16, k141_41_72, k141_38_21, k141_62_2, k141_66_177, k141_66_156, k141_32_49, k141_22_18, k141_22_11, k141_49_107, k141_30_9, k141_58_114, k141_30_8, k141_41_27, k141_6_58, k141_58_175, k141_49_95, k141_41_40, k141_18_118, k141_58_113, k141_58_115, k141_58_112, k141_30_63, k141_58_161, k141_33_1, k141_59_12, k141_33_2, k141_33_3, k141_41_39, k141_49_8, k141_3_13, k141_47_11, k141_30_57, k141_47_16, k141_59_13

Subsystem: Transport